One subsystem of Lactobacillus ruminis DSM 20403 = NBRC 102161 (Tjmoutinho/Lactobacillus), a genome-scale metabolic model of Ligilactobacillus ruminis DSM 20403 = NBRC 102161: 3 reactions and 3 genes.
The model file names no subsystems; reactions are grouped by the subsystem or pathway that their identifiers have in BiGG, VMH, KEGG or MetaCyc, so a group may be only a fragment of its pathway.

- L-Glutamate ⇌ D-Glutamate in the cytosol. glutamate racemase (EC 5.1.1.3), encoded by 1423798_._3_._peg_._1326 or 1423798_._3_._peg_._1039.
- ATP + D-Glutamate + UDP-N-acetylmuramoyl-L-alanine → ADP + Phosphate + H+ + UDP-N-acetylmuramoyl-L-alanyl-D-glutamate in the cytosol. UDP-N-acetylmuramoyl-L-alanine:D-glutamate ligase(ADP-forming) (EC 6.3.2.9), encoded by 1423798_._3_._peg_._1049.
- ATP + L-Alanine + UDP-MurNAc → ADP + Phosphate + H+ + UDP-N-acetylmuramoyl-L-alanine in the cytosol. UDP-N-acetylmuramate:L-alanine ligase (ADP-forming) (EC 6.3.2.8), no gene assigned.

Subsystem: D-Glutamine and D-glutamate metabolism